One subsystem of Luo2022 - iLJ1162-genome-scale metabolic network Shewanella oneidensis MR-1 (matthew169169/aivc), a genome-scale metabolic model of Shewanella oneidensis MR-1: 3 reactions and 2 genes.
The model file names no subsystems; reactions are grouped by the subsystem or pathway that their identifiers have in BiGG, VMH, KEGG or MetaCyc, so a group may be only a fragment of its pathway.

1. rxn07261, EC 2.7.8.1
   CMP + H+ + Plasmenylethanolamine ⇌ CDPethanolamine + 1-Alkenyl-2-acylglycerol  (cytosol)
   Genes: SO_4222
   KEGG R07384

2. CDPethanolamine 1 alkyl 2 acylglycerol ethanolaminephosphotransferase, EC 2.7.8.1
   CDPethanolamine + 1-Alkyl-2-acylglycerol ⇌ CMP + H+ + 1-Alkyl-2-acylglycerophosphoethanolamine  (cytosol)
   Genes: SO_4222
   KEGG R06364

3. Acetyl-CoA:1-alkyl-sn-glycero-3-phosphate 2-O-acetyltransferase, EC 2.3.1.105
   Acetyl-CoA + 1-Alkyl-sn-glycero-3-phosphate ⇌ CoA + 2-Acetyl-1-alkyl-sn-glycero-3-phosphate  (cytosol)
   Genes: SO_0618
   KEGG R03455

Genes: SO_4222, SO_0618

Subsystem: Ether lipid metabolism